Arachidonic acid metabolism - Colwellia sp. Arc7-D
KEGG pathway cola00590
Organism: Colwellia sp. Arc7-D (Prokaryotes > Bacteria > other Gammaproteobacteria > Colwellia)
Projected from a reference pathway through KEGG orthologs, so not all of it need apply to this organism.
Only part of this genome's gene assignments is listed here.
Class: Metabolism > Lipid metabolism

Reactions
Leukotriene A4 => Leukotriene B4. Leukotriene A4 + H2O <=> Leukotriene B4 (R03057, EC 3.3.2.6). Catalysed by leukotriene-A4 hydrolase: DBO93_12185.
